# Cardiolipin Biosynthesis CL(18:3(6Z,9Z,12Z)/18:3(6Z,9Z,12Z)/20:4(8Z,11Z,14Z,17Z)/20:5(5Z,8Z,11Z,14Z,17Z)) (SMP0086421, PW087440)

Organism: Caenorhabditis elegans
Category: Metabolite Pathway / Metabolic

## Reactions
1. NADH + Dihydroxyacetone phosphate + Hydrogen Ion => NAD + Glycerol 3-phosphate; catalyst: Glycerol-3-phosphate dehydrogenase [NAD(+)], cytoplasmic (gpdh-2)
2. gamma-Linolenoyl-CoA + Glycerol 3-phosphate => Coenzyme A + LPA(18:3(6Z,9Z,12Z)/0:0); catalyst: Probable glycerol-3-phosphate acyltransferase, mitochondrial (acl-6)
3. LPA(18:3(6Z,9Z,12Z)/0:0) + gamma-Linolenoyl-CoA => Coenzyme A + PA(18:3(6Z,9Z,12Z)/18:3(6Z,9Z,12Z)); catalyst: Putative 1-acyl-sn-glycerol-3-phosphate acyltransferase acl-1 (acl-1)
4. Transport: PA(18:3(6Z,9Z,12Z)/18:3(6Z,9Z,12Z)) [Mitochondrial Outer Membrane] => PA(18:3(6Z,9Z,12Z)/18:3(6Z,9Z,12Z)) [Mitochondrial Inner Membrane]
5. Cytidine triphosphate + PA(18:3(6Z,9Z,12Z)/18:3(6Z,9Z,12Z)) => CDP-DG(18:3(6Z,9Z,12Z)/18:3(6Z,9Z,12Z)) + Pyrophosphate; catalyst: Phosphatidate cytidylyltransferase (cdgs-1); EC 2.7.7.41
6. CDP-DG(18:3(6Z,9Z,12Z)/18:3(6Z,9Z,12Z)) + Glycerol 3-phosphate => Cytidine monophosphate + PGP(18:3(6Z,9Z,12Z)/18:3(6Z,9Z,12Z)); catalyst: CDP-diacylglycerol--glycerol-3-phosphate 3-phosphatidyltransferase (pgs-1); EC 2.7.8.5
7. Water + PGP(18:3(6Z,9Z,12Z)/18:3(6Z,9Z,12Z)) => PG(18:3(6Z,9Z,12Z)/18:3(6Z,9Z,12Z)) + Phosphate; catalyst: Uncharacterized protein (F13D11.3)
8. PG(18:3(6Z,9Z,12Z)/18:3(6Z,9Z,12Z)) + CDP-DG(20:4(8Z,11Z,14Z,17Z)/20:5(5Z,8Z,11Z,14Z,17Z)) => Cytidine monophosphate + CL(18:3(6Z,9Z,12Z)/18:3(6Z,9Z,12Z)/20:4(8Z,11Z,14Z,17Z)/20:5(5Z,8Z,11Z,14Z,17Z)); catalyst: Probable cardiolipin synthase (CMP-forming) (crls-1)

## Linked pathways
Glycolysis via Dihydroxyacetone phosphate

## Proteins
Probable glycerol-3-phosphate dehydrogenase 2 (gpdh-2, P34517); Probable cardiolipin synthase (CMP-forming) (crls-1, O01916); Uncharacterized protein (F13D11.3, Q19388); CDP-diacylglycerol--glycerol-3-phosphate 3-phosphatidyltransferase (pgs-1, Q9BL79); Phosphatidate cytidylyltransferase (cdgs-1, P53439); Putative 1-acyl-sn-glycerol-3-phosphate acyltransferase acl-1 (acl-1, Q93841); Probable glycerol-3-phosphate acyltransferase, mitochondrial (acl-6, Q22949)

## Metabolites
CDP-DG(18:3(6Z,9Z,12Z)/18:3(6Z,9Z,12Z)); CDP-DG(20:4(8Z,11Z,14Z,17Z)/20:5(5Z,8Z,11Z,14Z,17Z)); CL(18:3(6Z,9Z,12Z)/18:3(6Z,9Z,12Z)/20:4(8Z,11Z,14Z,17Z)/20:5(5Z,8Z,11Z,14Z,17Z)); Coenzyme A; Cytidine monophosphate; Cytidine triphosphate; Dihydroxyacetone phosphate; Glycerol 3-phosphate; Hydrogen Ion; LPA(18:3(6Z,9Z,12Z)/0:0); NAD; NADH; PA(18:3(6Z,9Z,12Z)/18:3(6Z,9Z,12Z)); PG(18:3(6Z,9Z,12Z)/18:3(6Z,9Z,12Z)); PGP(18:3(6Z,9Z,12Z)/18:3(6Z,9Z,12Z)); Phosphate; Pyrophosphate; Water; gamma-Linolenoyl-CoA

## Description
Cardiolipin (CL) is an important component of the inner mitochondrial membrane where it constitutes about 20% of the total lipid composition. It is essential for the optimal function of numerous enzymes that are involved in mitochondrial energy metabolism (Wikipedia). Cardiolipin biosynthesis occurs mainly in the mitochondria, but there also exists an alternative synthesis route for CDP-diacylglycerol that takes place in the endoplasmic reticulum. This second route may supplement this pathway. All membrane-localized enzymes are coloured dark green in the image. First, dihydroxyacetone phosphate (or glycerone phosphate) from glycolysis is used by the cytosolic enzyme glycerol-3-phosphate dehydrogenase [NAD(+)] to synthesize sn-glycerol 3-phosphate. Second, the mitochondrial outer membrane enzyme glycerol-3-phosphate acyltransferase esterifies an acyl-group to the sn-1 position of sn-glycerol 3-phosphate to form 1-acyl-sn-glycerol 3-phosphate (lysophosphatidic acid or LPA). Third, the enzyme 1-acyl-sn-glycerol-3-phosphate acyltransferase converts LPA into phosphatidic acid (PA or 1,2-diacyl-sn-glycerol 3-phosphate) by esterifying an acyl-group to the sn-2 position of the glycerol backbone. PA is then transferred to the inner mitochondrial membrane to continue cardiolipin synthesis. Fourth, magnesium-dependent phosphatidate cytidylyltransferase catalyzes the conversion of PA into CDP-diacylglycerol. Fifth, CDP-diacylglycerol--glycerol-3-phosphate 3-phosphatidyltransferase synthesizes phosphatidylglycerophosphate (PGP). Sixth, phosphatidylglycerophosphatase and protein-tyrosine phosphatase dephosphorylates PGP to form phosphatidylglycerol (PG). Last, cardiolipin synthase catalyzes the synthesis of cardiolipin by transferring a phosphatidyl group from a second CDP-diacylglycerol to PG.

## References
PMID 22409430, PMID 28978773, PMID 26121959, PMID 7906398, PMID 9851916, PMID 24449268